Tepidimicrobiaceae_MAG_01_testmultiplegenomes (TheMEMOLab/SalmonMicrobialGenomeAtlas_SMGA): Peptidoglycan biosynthesis
Organism: an organism or community that the file does not name
7 reactions and 6 genes.
The model file names no subsystems; reactions are grouped by the subsystem or pathway that their identifiers have in BiGG, VMH, KEGG or MetaCyc, so a group may be only a fragment of its pathway.

reaction | equation | compartment | EC | gene rule | PMID
R_rxn03141: UDP N acetylmuramoyl L alanyl D glutamyl L lysine alanyl D alanine | ATP + D-Alanyl-D-alanine + UDP-N-acetylmuramoyl-L-alanyl-gamma-D-glutamyl-L-lysine => H+ + ADP + Phosphate + UDP-N-acetylmuramoyl-L-alanyl-gamma-D-glutamyl-L-lysyl-D-alanyl-D-alanine | cytosol | 6.3.2.10 | Tepidimicrobiaceae_MAG_01__testmultiplegenomes.RAST.CDS.779 or Tepidimicrobiaceae_MAG_01__testmultiplegenomes.RAST.CDS.1129 | -
R_rxn03903: UDPMurAcoyl L Ala D gamma Glu L Lys D Ala D Ala undecaprenyl phosphate phospho N acetylmuramoyl pentapeptide transferase | UDP-N-acetylmuramoyl-L-alanyl-gamma-D-glutamyl-L-lysyl-D-alanyl-D-alanine + Undecaprenyl phosphate <=> UMP + Undecaprenyl-diphospho-N-acetylmuramoyl-L-alanyl-gamma-D-glutamyl-L-lysyl-D-alanyl-D-alanine | cytosol | 2.7.8.13 | Tepidimicrobiaceae_MAG_01__testmultiplegenomes.RAST.CDS.1366 | -
R_rxn03933: UDP N acetyl D glucosamine N acetyl alpha D muramyloyl L Ala gamma D Glu L Lys D Ala D Ala diphosphoundecaprenol 4 beta N acetylglucosaminlytransferase | UDP-N-acetyl-D-glucosamine + Undecaprenyl-diphospho-N-acetylmuramoyl-L-alanyl-gamma-D-glutamyl-L-lysyl-D-alanyl-D-alanine <=> UDP + Undecaprenyl-diphospho-N-acetylmuramoyl-(N-acetylglucosamine)-L-alanyl-gamma-D-glutamyl-L-lysyl-D-alanyl-D-alanine | cytosol | 2.4.1.227 | Tepidimicrobiaceae_MAG_01__testmultiplegenomes.RAST.CDS.1369 | -
R_rxn03407: Undecaprenyl diphospho N acetylmuramoyl N acetylglucosamine L alanyl gamma D glutamyl L lysyl D alanyl D alanine ammonia ligase ADP forming | ATP + Ammonium + Undecaprenyl-diphospho-N-acetylmuramoyl-(N-acetylglucosamine)-L-alanyl-gamma-D-glutamyl-L-lysyl-D-alanyl-D-alanine => H+ + ADP + Phosphate + Undecaprenyl-diphospho-N-acetylmuramoyl-(N-acetylglucosamine)-L-alanyl-D-isoglutaminyl-L-lysyl-D-alanyl-D-alanine | cytosol | 6.3.5.- | Tepidimicrobiaceae_MAG_01__testmultiplegenomes.RAST.CDS.1125 | -
R_rxn03904: UDP N acetylmuramoyl L alanyl gamma D glutamyl meso 2 6 diaminopimeloyl D alanyl D alanine undecaprenyl phosphate phospho N acetylmuramoyl pentapeptide transferase | UDP-N-acetylmuramoyl-L-alanyl-D-glutamyl-meso-2,6-diaminopimeloyl-D-alanyl-D-alanine + Undecaprenyl phosphate <=> UMP + Undecaprenyl-diphospho-N-acetylmuramoyl-L-alanyl-D-glutamyl-meso-2,6-diaminopimeloyl-D-alanyl-D-alanine | cytosol | 2.7.8.13 | Tepidimicrobiaceae_MAG_01__testmultiplegenomes.RAST.CDS.1366 | -
R_rxn03408: UDP N acetyl D glucosamine undecaprenyl diphospho N acetylmuramoyl L alanyl gamma D glutamyl meso 2 6 diaminopimeloyl D alanyl D alanine 4 beta N acetylglucosaminlytransferase | UDP-N-acetyl-D-glucosamine + Undecaprenyl-diphospho-N-acetylmuramoyl-L-alanyl-D-glutamyl-meso-2,6-diaminopimeloyl-D-alanyl-D-alanine <=> UDP + Undecaprenyl-diphospho-N-acetylmuramoyl-(N-acetylglucosamine)-L-ala-D-glu-meso-2,6-diaminopimeloyl-D-ala-D-ala | cytosol | 2.4.1.227 | Tepidimicrobiaceae_MAG_01__testmultiplegenomes.RAST.CDS.1369 | -
R_rxn03901: undecaprenyl diphosphate phosphohydrolase | H2O + Undecaprenyl diphosphate => 2 H+ + Phosphate + Undecaprenyl phosphate | cytosol | 3.6.1.27 | Tepidimicrobiaceae_MAG_01__testmultiplegenomes.RAST.CDS.772 | -